One subsystem of Path2Models BMID000000140220, a genome-scale metabolic model of Chromobacterium violaceum (strain ATCC 12472 / DSM 30191 / JCM 1249 / NBRC 12614 / NCIMB 9131 / NCTC 9757): 27 reactions and 45 genes.
The model assigns no subsystems; reactions are grouped by the KEGG pathway of their KEGG reaction, so a group may be only a fragment of its pathway. Arrows are two-way because the pipeline did not curate directions.

- CoA + acetoacetyl-CoA(4-) ⇌ 2 acetyl-CoA(4-) in the intracellular. Acetyl-CoA:acetyl-CoA C-acetyltransferase (EC 2.3.1.16, 2.3.1.9), encoded by CV_RS10205 [CV_2088] or CV_RS13660 [CV_2790]. KEGG R00238.
- acetoacetate + acetyl-CoA(4-) ⇌ (3S)-3-hydroxy-3-methylglutaryl-CoA(5-) in the intracellular. (S)-3-hydroxy-3-methylglutaryl-CoA acetoacetate-lyase (acetyl-CoA-forming) (EC 4.1.3.4), encoded by CV_RS08615 [CV_1759] or MetaCyc_GHUD_1808_MONOMER. KEGG R01360.
- CoA + pyruvate ⇌ acetyl-CoA(4-) + formate in the intracellular. Acetyl-CoA:formate C-acetyltransferase (EC 1.97.1.4, 2.3.1.54), encoded by pflB [CV_1412] or aceE [CV_0526] or aceF [CV_0527] or lpdA [CV_0528] or lpdA [CV_1074] or CV_RS09945 [CV_2037] or MetaCyc_GHUD_1453_MONOMER. KEGG R00212.
- H(+) + CO(2) + reduced ferredoxin + acetyl-CoA(4-) ⇌ CoA + oxidized ferredoxin + pyruvate in the intracellular. pyruvate:ferredoxin 2-oxidoreductase (CoA-acetylating) (EC 1.2.7.-, 1.2.7.1), encoded by aceE [CV_0526] or aceF [CV_0527] or lpdA [CV_0528] or lpdA [CV_1074] or pflB [CV_1412] or CV_RS09945 [CV_2037]. KEGG R01196.
- H(+) + 2 pyruvate ⇌ CO(2) + 2-acetyllactate in the intracellular. pyruvate:pyruvate acetaldehydetransferase (decarboxylating) (EC 2.2.1.6, 4.1.3.18), encoded by ilvB [CV_0586] or ilvN [CV_0587] or CV_RS19245 [CV_3889] or MetaCyc_GHUD_596_MONOMER or MetaCyc_GHUD_597_MONOMER or MetaCyc_GHUD_3985_MONOMER. KEGG R00006, R00226.
- H(+) + trans-glutaconyl-CoA ⇌ CO(2) + crotonoyl-CoA(4-) in the intracellular. Glutaconyl-1-CoA carboxy-lyase (EC 1.3.8.6, 4.1.1.70), encoded by MetaCyc_GHUD_4014_MONOMER. KEGG R03028.
- H(+) + crotonoyl-CoA(4-) + FADH2 ⇌ H(+) + butanoyl-CoA + FAD in the intracellular. Butanoyl-CoA:oxygen 2-oxidoreductase (EC 1.3.3.6, 1.3.8.1, 1.3.8.7, 1.3.99.-, 1.3.99.2, 1.3.99.3), encoded by CV_RS13350 [CV_2723] or CV_RS08745 [CV_1785] or CV_RS10185 [CV_2084] or CV_RS18895 [CV_3816]. KEGG R01175.
- H(+) + NADH(2-) + butanoyl-CoA ⇌ butanal + CoA + NAD(+) in the intracellular. butanal:NAD+ oxidoreductase (CoA-acylating) (EC 1.2.1.10, 1.2.1.57), encoded by adhE [CV_1137]. KEGG R01172.
- H(+) + butanal + NADPH ⇌ butan-1-ol + NADP(+) in the intracellular. R03545 (EC 1.1.1.-), no gene assigned. KEGG R03545.
- H(+) + NADH(2-) + butanal ⇌ butan-1-ol + NAD(+) in the intracellular. R03544 (EC 1.1.1.-), no gene assigned. KEGG R03544.
- H(+) + NADH(2-) + acetoacetyl-CoA(4-) ⇌ (S)-3-hydroxybutanoyl-CoA(4-) + NAD(+) in the intracellular. (S)-3-Hydroxybutanoyl-CoA:NAD+ oxidoreductase (EC 1.1.1.157, 1.1.1.211, 1.1.1.35), encoded by CV_RS13335 [CV_2720] or CV_RS10195 [CV_2086]. KEGG R01975.
- H(+) + acetoacetyl-CoA(4-) + NADPH ⇌ (S)-3-hydroxybutanoyl-CoA(4-) + NADP(+) in the intracellular. (S)-3-Hydroxybutanoyl-CoA:NADP+ oxidoreductase (EC 1.1.1.157, 1.1.1.35), encoded by CV_RS10195 [CV_2086] or CV_RS13335 [CV_2720]. KEGG R01976.
- H2O + crotonoyl-CoA(4-) ⇌ (S)-3-hydroxybutanoyl-CoA(4-) in the intracellular. (S)-3-Hydroxybutanoyl-CoA hydro-lyase (EC 4.2.1.-, 4.2.1.116, 4.2.1.17, 4.2.1.55), encoded by MetaCyc_GHUD_2141_MONOMER. KEGG R03026.
- 2 H(+) + succinate(2-) + NADPH ⇌ 4-oxobutanoate + H2O + NADP(+) in the intracellular. Succinate-semialdehyde:NADP+ oxidoreductase (EC 1.2.1.16, 1.2.1.79), encoded by gabD [CV_3927] or MetaCyc_GHUD_4023_MONOMER. KEGG R00714.
- H(+) + acetoacetyl-CoA(4-) + NADPH ⇌ (R)-3-hydroxybutanoyl-CoA(4-) + NADP(+) in the intracellular. (R)-3-Hydroxybutanoyl-CoA:NADP+ oxidoreductase (EC 1.1.1.36), encoded by phbB [CV_2364]. KEGG R01977.
- CoA + poly(3-hydroxybutyrate) ⇌ (R)-3-hydroxybutanoyl-CoA(4-) in the intracellular. R04254 (EC 2.3.1.-), encoded by CV_RS13655 [CV_2789]. KEGG R04254.
- H2O + crotonoyl-CoA(4-) ⇌ (R)-3-hydroxybutanoyl-CoA(4-) in the intracellular. (3R)-3-Hydroxybutanoyl-CoA hydro-lyase (EC 1.1.1.36, 4.2.1.55), encoded by MetaCyc_GHUD_1600_MONOMER. KEGG R03027.
- H(+) + butanoyl-CoA + NADPH ⇌ butanal + CoA + NADP(+) in the intracellular. butanal:NADP+ oxidoreductase (CoA-acylating) (EC 1.2.1.10, 1.2.1.57), no gene assigned. KEGG R01173.
- 2 H(+) + NADH(2-) + succinate(2-) ⇌ 4-oxobutanoate + H2O + NAD(+) in the intracellular. Succinate-semialdehyde:NAD+ oxidoreductase (EC 1.2.1.16, 1.2.1.24), encoded by gabD [CV_3927]. KEGG R00713.
- (R)-3-hydroxybutanoate + NAD(+) ⇌ H(+) + NADH(2-) + acetoacetate in the intracellular. (R)-3-Hydroxybutanoate:NAD+ oxidoreductase (EC 1.1.1.30), encoded by CV_RS03370 [CV_0695] or MetaCyc_GHUD_706_MONOMER. KEGG R01361.
- diphosphate(3-) + acetoacetyl-CoA(4-) + AMP ⇌ CoA + acetoacetate + ATP in the intracellular. Acetoacetate:CoA ligase (AMP-forming) (EC 6.2.1.16), encoded by CV_RS08610 [CV_1758]. KEGG R01357.
- H(+) + NADH(2-) + crotonoyl-CoA(4-) ⇌ butanoyl-CoA + NAD(+) in the intracellular. Butanoyl-CoA:(acceptor) 2,3-oxidoreductase (EC 1.3.1.44, 1.3.8.1, 1.3.99.2), encoded by CV_RS08745 [CV_1785] or CV_RS10185 [CV_2084] or CV_RS13350 [CV_2723] or CV_RS18895 [CV_3816]. KEGG R01171.
- acetyl-CoA(4-) + butyrate ⇌ butanoyl-CoA + acetate in the intracellular. Butanoyl-CoA:acetate CoA-transferase (EC 2.8.3.8), no gene assigned. KEGG R01179.
- 4-oxobutanoate + L-glutamate ⇌ 4-aminobutanoate + 2-oxoglutarate in the intracellular. 4-aminobutanoate:2-oxoglutarate aminotransferase (EC 2.6.1.19), encoded by gabT [CV_3926] or MetaCyc_GHUD_4022_MONOMER. KEGG R01648.
- 4-oxobutanoate + L-alanine zwitterion ⇌ 4-aminobutanoate + pyruvate in the intracellular. 4-aminobutyrate transaminase (pyruvate dependent) (EC 2.6.1.-, 2.6.1.96), encoded by gabT [CV_3926]. KEGG R10178.
- (R)-3-[(R)-3-hydroxybutanoyloxy]butanoate + Poly[(R)-3-hydroxybutanoate]x ⇌ H2O + poly(3-hydroxybutyrate) in the intracellular. R05118 (EC 3.1.1.75), encoded by CV_RS00785 [CV_0172] or CV_RS03540 [CV_0729]. KEGG R05118.
- succinate(2-) + Ubiquinone ⇌ Ubiquinol + fumarate(2-) in the intracellular. Succinate:ubiquinone oxidoreductase (EC 1.3.5.1), encoded by sdhC [CV_1065] or sdhD [CV_1066] or sdhA [CV_1067] or CV_RS05230 [CV_1068] or frdD [CV_3366] or CV_RS16605 [CV_3367] or CV_RS16610 [CV_3368] or frdA [CV_3369]. KEGG R02164.

Subsystem: Butanoate metabolism